Phosphatidylcholine Biosynthesis PC(22:2(13Z,16Z)/15:0) (SMP0166654, PW168323)

Organism: Rattus norvegicus
Category: Metabolite Pathway / Metabolic
Propagated by homology from PW015726

Description
Phosphatidylcholines (PC) are a class of phospholipids that incorporate a phosphocholine headgroup into a diacylglycerol backbone. They are the most abundant phospholipid in eukaryotic cell membranes and has both structural and signalling roles. In eukaryotes, there exist two phosphatidylcholine biosynthesis pathways: the Kennedy pathway and the methylation pathway. The Kennedy pathway begins with the direct phosphorylation of free choline into phosphocholine followed by conversion into CDP-choline and subsequently phosphatidylcholine. It is the major synthesis route in animals. The methylation pathway involves the 3 successive methylations of phosphatidylethanolamine to form phosphatidylcholine. The first reaction of the Kennedy pathway involves the cytosol-localized enzyme choline/ethanolamine kinase catalyzing the conversion of choline into phosphocholine. Second, choline-phosphate cytidylyltransferase, localized to the endoplasmic reticulum membrane, catalyzes the conversion of phosphocholine to CDP-choline. Last, choline/ethanolaminephosphotransferase catalyzes phosphatidylcholine biosynthesis from CDP-choline. It requires either magnesium or manganese ions as cofactors. A parallel Kennedy pathway forms phosphatidylethanolamine from ethanolamine - the only difference being a different enzyme, ethanolamine-phosphate cytidylyltransferase, catalyzing the second step. Phosphatidylethanolamine is also synthesized from phosphatidylserine in the mitochondrial membrane by phosphatidylserine decarboxylase. Phosphatidylethanolamine funnels into the methylation pathway in which phosphatidylethanolamine N-methyltransferase (PEMT) then catalyzes three sequential N-methylation steps to convert phosphatidylethanolamine to phosphatidylcholine. PEMT uses S-adenosyl-L-methionine as a methyl donor.

Proteins
Ethanolamine-phosphate cytidylyltransferase (Pcyt2, Q6AZ30); Ethanolamine-phosphate cytidylyltransferase (Pcyt2, O88637); Phosphatidylethanolamine N-methyltransferase (Pemt, Q08388); Phosphatidylethanolamine N-methyltransferase (Pemt, Q5BK89); Choline-phosphate cytidylyltransferase; Choline/ethanolamine kinase; Choline/EthanolaminePhosphoTransferase

Genes in the diagram
Pcyt1b, Etnk2, Selenoi, Pisd

Metabolites
Adenosine diphosphate; Adenosine triphosphate; Carbon dioxide; CDP-Choline; CDP-ethanolamine; Choline; Cytidine monophosphate; Cytidine triphosphate; DG(22:2(13Z,16Z)/15:0/0:0); Ethanolamine; Hydrogen Ion; O-Phosphoethanolamine; PC(22:2(13Z,16Z)/15:0); PE(22:2(13Z,16Z)/15:0); PE-NMe(22:2(13Z,16Z)/15:0); PE-NMe2(22:2(13Z,16Z)/15:0); Phosphorylcholine; PS(22:2(13Z,16Z)/15:0); Pyrophosphate; S-Adenosylhomocysteine; S-Adenosylmethionine

Reactions among these elements
1. Ethanolamine + Adenosine triphosphate => O-Phosphoethanolamine + Adenosine diphosphate + Hydrogen Ion; catalyst: Choline/ethanolamine kinase (Chka)
2. Cytidine triphosphate + O-Phosphoethanolamine => Pyrophosphate + CDP-ethanolamine; catalyst: Ethanolamine-phosphate cytidylyltransferase (Pcyt2)
3. CDP-ethanolamine + DG(22:2(13Z,16Z)/15:0/0:0) => Cytidine monophosphate + PE(22:2(13Z,16Z)/15:0); catalyst: Choline/ethanolaminephosphotransferase
4. S-Adenosylmethionine + PE(22:2(13Z,16Z)/15:0) => S-Adenosylhomocysteine + PE-NMe(22:2(13Z,16Z)/15:0); catalyst: Phosphatidylethanolamine N-methyltransferase
5. PE-NMe(22:2(13Z,16Z)/15:0) + S-Adenosylmethionine => PE-NMe2(22:2(13Z,16Z)/15:0) + S-Adenosylhomocysteine; catalyst: Phosphatidylethanolamine N-methyltransferase
6. S-Adenosylmethionine + PE-NMe2(22:2(13Z,16Z)/15:0) => S-Adenosylhomocysteine + PC(22:2(13Z,16Z)/15:0); catalyst: Phosphatidylethanolamine N-methyltransferase
7. Choline + Adenosine triphosphate => Phosphorylcholine + Adenosine diphosphate; catalyst: Choline/ethanolamine kinase (Chka)
8. Phosphorylcholine + Cytidine triphosphate + Hydrogen Ion => CDP-Choline + Pyrophosphate; catalyst: Choline-phosphate cytidylyltransferase (Pcyt1a)
9. CDP-Choline + DG(22:2(13Z,16Z)/15:0/0:0) => Cytidine monophosphate + Hydrogen Ion + PC(22:2(13Z,16Z)/15:0); catalyst: Choline/ethanolaminephosphotransferase
10. Phosphorylcholine => CDP-Choline; catalyst: Choline-phosphate cytidylyltransferase A (Pcyt2)
11. PS(22:2(13Z,16Z)/15:0) => PE(22:2(13Z,16Z)/15:0) + Carbon dioxide; catalyst: Phosphatidylserine decarboxylase

References
PMID 10493918, PMID 15489334, PMID 22673903, PMID 15057822, PMID 15632090